AGORA2 Salmonella enterica subsp enterica serovar Agona str 63 H 87: N-glycan degradation
Organism: Salmonella enterica subsp enterica serovar Agona str 63 H 87
8 reactions and 9 genes.

1. alpha-L-fucoside fucohydrolase
   alpha-L-Fucoside + H2O ⇌ L-fucose + alcohol  (cytosol)
   Genes: WP_000024783.1

2. CMP-N-acetylneuraminate:alpha-N-acetylneuraminyl-2,3-beta-D-galactoside alpha-2,8-N-acetylneuraminyltransferase
   CMP-N-acetyl-beta-neuraminate(2-) + alpha-N-acetylneuraminosyl-(2->3)-beta-D-galactosyl-(1->4)-beta-D-glucosylceramide(1-) ⇌ CMP + GD3 + H+  (cytosol)
   Genes: WP_000348074.1 or SA63_RS05395

3. CMP-N-acetylneuraminate:alpha-N-acetylneuraminyl-2,3-beta-D-galactoside alpha-2,8-N-acetylneuraminyltransferase
   alpha-N-Acetylneuraminyl-2,3-beta-D-galactosyl-R + CMP-N-acetyl-beta-neuraminate(2-) ⇌ alpha-N-Acetylneuraminyl-2,8-alpha-N-acetylneuraminyl-2,3-beta-D- galactosyl-R + CMP + H+  (cytosol)
   Genes: WP_000348074.1 or SA63_RS05395

4. Acylneuraminyl hydrolase
   N-acetylneuraminate + GT1b ⇌ GQ1 + H2O  (cytosol)
   Genes: WP_000871527.1 or SA63_RS13305

5. Acylneuraminyl hydrolase
   N-acetylneuraminate + D-galactosyl-N-acylsphingosine + H+ ⇌ N-Acetylneuraminyl-Galactosylceramide + H2O  (cytosol)
   Genes: WP_000871527.1 or SA63_RS13305

6. beta-L-galactose-1-phosphate phosphohydrolase
   D-galactopyranose 1-phosphate + H2O ⇌ L-Galactose + phosphate  (cytosol)
   Genes: WP_000830109.1

7. Dolichyl-beta-D-mannosyl-phosphate dolichylphosphohydrolase
   Dolichyl phosphate D-mannose, human liver homolog + 10 H2O ⇌ dolichyl phosphate(2-) + 10 H+ + 10 D-Mannose  (cytosol)
   Genes: WP_000595626.1

8. UDP-alpha-D-galactose:D-galactosyl-(1->4)-beta-D-glucosyl-R 3-beta-galactosyltransferase
   D-Galactosyl-1,4-beta-D-glucosyl-R + UDP-D-galactose(2-) ⇌ D-Galactosyl-1,3-beta-D-galactosyl-1,4-beta-D-glucosyl-R + H+ + UDP  (cytosol)
   Genes: WP_000741214.1 or SA63_RS16010